Amino acid metabolism: Valine, Leucine and Isoleucine biosynthesis in an organism or community that the file does not name
Subsystem of SRR9275011.asm1 (Gibbons-Lab/2021_microbiome_course_data), a genome-scale metabolic model of an organism or community that the file does not name. It holds 3 reactions and 3 genes.
The model file names no subsystems; reactions are grouped by the subsystem or pathway that their identifiers have in BiGG, VMH, KEGG or MetaCyc, so a group may be only a fragment of its pathway.

reaction | equation | compartment | EC | gene rule | PMID
ACLSb: Acetolactate synthase (step 2) | 2-(alpha-Hydroxyethyl)thiamine diphosphate + Pyruvate → (S)-2-Acetolactate + Thiamine diphosphate | cytosol | - | k141_79_12 or k141_79_13 | -
KARI_1: Ketol-acid reductoisomerase | (S)-2-Aceto-2-hydroxybutanoate → (R)-3-Hydroxy-3-methyl-2-oxopentanoate | cytosol | - | k141_64_72 | -
KARI_23dhmp_1: Ketol-acid reductoisomerase, (R)-2,3-Dihydroxy-3-methylpentanoate forming | (R)-3-Hydroxy-3-methyl-2-oxopentanoate + H+ + NADPH → (R)-2,3-Dihydroxy-3-methylpentanoate + NADP+ | cytosol | - | k141_64_72 | -